One subsystem of ST32122_grampos_2022gapclosed (jeremymchacon/comets_protocols), a genome-scale metabolic model of an organism or community that the file does not name: 16 reactions and 16 genes.
The model file names no subsystems; reactions are grouped by the subsystem or pathway that their identifiers have in BiGG, VMH, KEGG or MetaCyc, so a group may be only a fragment of its pathway.

reaction | equation | compartment | EC | gene rule | PMID
Acetyl CoA C acyltransferase  decanoyl CoA | Acetyl-CoA + Decanoyl CoA <=> 3-Oxododecanoyl-CoA + CoA | cytosol | 2.3.1.16 | ST2767718372 | -
Acetyl CoA C acyltransferase  dodecanoyl CoA | Acetyl-CoA + Dodecanoyl CoA n C120CoA <=> 3-Oxotetradecanoyl-CoA + CoA | cytosol | - | ST2767718372 | -
Acyl CoA dehydrogenase  2 methylbutnoyl CoA | O2 + 2 2-Methylbutanoyl-CoA => 2 H2O + 2 Trans-2-Methylbut-2-enoyl-CoA | cytosol | 1.3.99.2 | G_ST2767718735 or ST2767721530 | -
Acyl CoA dehydrogenase  decanoyl CoA | NAD+ + Decanoyl CoA <=> Trans-Dec-2-enoyl-CoA + H+ + NADH | cytosol | 1.1.1, 1.3.99.3 | G_ST2767718424 or ST2767720111 | -
Acyl CoA dehydrogenase  dodecanoyl CoA | NAD+ + Dodecanoyl CoA n C120CoA <=> H+ + NADH + Trans Dodec 2 enoyl CoA | cytosol | - | G_ST2767718424 or ST2767720111 | -
Fatty acid  CoA ligase  Iso C140 | ATP + CoA + Fatty acid (Iso-C14:0) => AMP + Diphosphate + Iso C140 CoA | cytosol | - | G_ST2767714883 or ST2767720292 or ST2767721748 | -
1 acylglycerol 3 phosphate O acyltransferase | 0.1 Palmitoyl-CoA (n-C16:0CoA) + 0.03 Tetradecanoyl-CoA (n-C14:0CoA) + 0.01 1 Acyl sn glycerol 3 phsophate + 0.07 Iso C170 CoA + 0.17 Anteiso C170 CoA + 0.01 Iso C140 CoA + 0.2 Iso C150 CoA + 0.34 Anteiso C150 CoA + 0.05 Iso C160 CoA + 0.03 Stearyl CoA n C180CoA <=> CoA + 0.01 1 2 diacyl sn glycerol 3 phosphate | cytosol | - | - | -
Phosphatidic acid phosphatase | H2O + 0.01 1 2 diacyl sn glycerol 3 phosphate => Phosphate + 0.01 1 2 diacylglycerol | cytosol | - | - | -
UDP glucosyltransferase  diglucosyl | 2 UDPglucose + 0.01 1 2 diacylglycerol => 2 H+ + 2 UDP + 0.01 Diglucosyl 1 2 diacylglycerol | cytosol | - | ST2767716870 | -
Glycerol 3 phosphate O acyltransferase | Glycerol 3-phosphate + 0.1 Palmitoyl-CoA (n-C16:0CoA) + 0.03 Tetradecanoyl-CoA (n-C14:0CoA) + 0.07 Iso C170 CoA + 0.17 Anteiso C170 CoA + 0.01 Iso C140 CoA + 0.2 Iso C150 CoA + 0.34 Anteiso C150 CoA + 0.05 Iso C160 CoA + 0.03 Stearyl CoA n C180CoA => CoA + 0.01 1 Acyl sn glycerol 3 phsophate | cytosol | - | - | -
Fatty acid  CoA ligase  anteiso C150 | ATP + CoA + Fatty acid (Anteiso-C15:0) => AMP + Diphosphate + Anteiso C150 CoA | cytosol | - | G_ST2767714883 or ST2767720292 or ST2767721748 | -
Fatty acid  CoA ligase  Iso C150 | ATP + CoA + Fatty acid (Iso-C15:0) => AMP + Diphosphate + Iso C150 CoA | cytosol | - | G_ST2767714883 or ST2767720292 or ST2767721748 | -
Fatty acid  CoA ligase  Iso C160 | ATP + CoA + Fatty acid (iso-C16:0) => AMP + Diphosphate + Iso C160 CoA | cytosol | - | G_ST2767714883 or ST2767720292 or ST2767721748 | -
Fatty acid  CoA ligase  anteiso C170 | ATP + CoA + Fatty acid (Anteiso-C17:0) => AMP + Diphosphate + Anteiso C170 CoA | cytosol | - | G_ST2767714883 or ST2767720292 or ST2767721748 | -
Fatty acid  CoA ligase  Iso C170 | ATP + CoA + Fatty acid (Iso-C17:0) => AMP + Diphosphate + Iso C170 CoA | cytosol | - | G_ST2767714883 or ST2767720292 or ST2767721748 | -
B-ketoacyl synthetase (n-C14:0) | Acetyl-CoA + 17 H+ + 6 Malonyl-CoA + 12 NADPH => 6 CO2 + 7 CoA + 5 H2O + 12 NADP+ + Tetradecanoate (n-C14:0) | cytosol | 2.3.1.41 | (G_ST2767719238 and ST2767722301) or (G_ST2767717503 and ST2767722301 and ST2767722659) or (G_ST2767714982 and ST2767717503 and ST2767722659 and ST2767722662) | -

Subsystem: Lipids